# RNA polymerase - Chlamydia psittaci 08DC60
KEGG pathway cht03020
Organism: Chlamydia psittaci 08DC60 (Prokaryotes > Bacteria > Chlamydiota > Chlamydia)
The steps and any description are KEGG's general ones. This genome's genes are matched to them by orthology.
Class: Genetic Information Processing > Transcription

Genes:
rpoB (CPS0D_0749): DNA-directed RNA polymerase, beta subunit [K03043; EC 2.7.7.6]
rpoC (CPS0D_0748): DNA-directed RNA polymerase subunit beta [K03046; EC 2.7.7.6]
rpoA (CPS0D_0127): DNA-directed RNA polymerase subunit alpha [K03040; EC 2.7.7.6]
